Pentose and glucuronate interconversions - Vibrio cholerae O1 2010EL-1786
KEGG pathway vce00040
Organism: Vibrio cholerae O1 2010EL-1786 (Prokaryotes > Bacteria > other Gammaproteobacteria > Vibrio)
Projected from a reference pathway through KEGG orthologs, so not all of it need apply to this organism.
Class: Metabolism > Carbohydrate metabolism

Reactions
* UDP-glucose <=> UDP-glucuronate. UDP-glucose + H2O + 2 NAD+ <=> UDP-glucuronate + 2 NADH + 2 H+ (R00286, EC 1.1.1.22). Catalysed by UDPglucose 6-dehydrogenase: ugd (Vch1786_II0470).
* D-Glucose 1-phosphate => UDP-glucose. UTP + D-Glucose 1-phosphate <=> Diphosphate + UDP-glucose (R00289, EC 2.7.7.9). Catalysed by UTP--glucose-1-phosphate uridylyltransferase: galU (Vch1786_I2705).
* 3-Dehydro-L-gulonate 6-phosphate => L-Xylulose 5-phosphate. 3-Dehydro-L-gulonate 6-phosphate + H+ <=> L-Xylulose 5-phosphate + CO2 (R07125, EC 4.1.1.85). Catalysed by 3-dehydro-L-gulonate-6-phosphate decarboxylase: ulaD (Vch1786_II1033).
* D-Ribulose 5-phosphate <=> D-Xylulose 5-phosphate (R01529, EC 5.1.3.1). Catalysed by ribulose-phosphate 3-epimerase: rpe (Vch1786_I2120).
* L-Ribulose 5-phosphate <=> L-Xylulose 5-phosphate (R03244, EC 5.1.3.22). Catalysed by L-ribulose-5-phosphate 3-epimerase: Vch1786_II1032.
* L-Ribulose 5-phosphate <=> D-Xylulose 5-phosphate (R05850, EC 5.1.3.4). Catalysed by L-ribulose-5-phosphate 4-epimerase: araD (Vch1786_II1035).

Compounds on the reference map, across all species
Pyruvate; 2-Oxoglutarate; UDP-glucose; D-Glucose 1-phosphate; Glycerone phosphate; Glycerol; UDP-glucuronate; D-Xylose; D-Glucuronate; D-Ribulose 5-phosphate; 2-Dehydro-3-deoxy-D-gluconate; D-Arabinose; D-Xylulose 5-phosphate; L-Arabinose; Glycolaldehyde; D-Ribulose; D-Xylulose; L-Xylulose; D-Galacturonate; Xylitol; 2,5-Dioxopentanoate; Pectate; Ribitol; D-Lyxose; D-Xylonate; L-Ribulose; D-Mannonate; L-Arabitol; D-Tagaturonate; 3-Dehydro-L-gulonate; Pectin; CDP-ribitol; L-Gulonate; D-Altronate; D-Fructuronate; D-Ribitol 5-phosphate; L-Ribulose 5-phosphate; L-Lyxose; D-Arabitol; D-Xylonolactone; Digalacturonate; L-Glyceraldehyde; D-Xylono-1,4-lactone; beta-D-Glucuronoside; L-Xylulose 5-phosphate; 2-Dehydro-3-deoxy-D-xylonate; 5-Dehydro-4-deoxy-D-glucuronate; (4S)-4,6-Dihydroxy-2,5-dioxohexanoate; (4R,5S)-4,5,6-Trihydroxy-2,3-dioxohexanoate; D-Glucuronate 1-phosphate; L-Xylonate; L-Lyxonate; 4-(4-Deoxy-alpha-D-gluc-4-enuronosyl)-D-galacturonate; L-Xylulose 1-phosphate; 3-Dehydro-L-gulonate 6-phosphate; L-Galactonate; 2-Dehydro-3-deoxy-L-galactonate; D-Ribulose 1-phosphate; 4-Deoxy-L-threo-hex-4-enopyranuronate

Related pathways
* Glycolysis / Gluconeogenesis; Citrate cycle (TCA cycle); Pentose phosphate pathway; Galactose metabolism; Ascorbate and aldarate metabolism; Starch and sucrose metabolism; Amino sugar and nucleotide sugar metabolism; Glycerolipid metabolism; Inositol phosphate metabolism; Riboflavin metabolism
